# Cardiolipin Biosynthesis CL(i-16:0/i-16:0/25:0/a-25:0) (PW546354)

Organism: Mus musculus
Category: Metabolic
Propagated by homology from PW467153

## Summary
Cardiolipin (CL) is an important component of the inner mitochondrial membrane where it constitutes about 20% of the total lipid composition. It is essential for the optimal function of numerous enzymes that are involved in mitochondrial energy metabolism (Wikipedia). Cardiolipin biosynthesis occurs mainly in the mitochondria, but there also exists an alternative synthesis route for CDP-diacylglycerol that takes place in the endoplasmic reticulum. This second route may supplement this pathway. All membrane-localized enzymes are coloured dark green in the image. First, dihydroxyacetone phosphate (or glycerone phosphate) from glycolysis is used by the cytosolic enzyme glycerol-3-phosphate dehydrogenase [NAD(+)] to synthesize sn-glycerol 3-phosphate. Second, the mitochondrial outer membrane enzyme glycerol-3-phosphate acyltransferase esterifies an acyl-group to the sn-1 position of sn-glycerol 3-phosphate to form 1-acyl-sn-glycerol 3-phosphate (lysophosphatidic acid or LPA). Third, the enzyme 1-acyl-sn-glycerol-3-phosphate acyltransferase converts LPA into phosphatidic acid (PA or 1,2-diacyl-sn-glycerol 3-phosphate) by esterifying an acyl-group to the sn-2 position of the glycerol backbone. PA is then transferred to the inner mitochondrial membrane to continue cardiolipin synthesis. Fourth, magnesium-dependent phosphatidate cytidylyltransferase catalyzes the conversion of PA into CDP-diacylglycerol. Fifth, CDP-diacylglycerol--glycerol-3-phosphate 3-phosphatidyltransferase synthesizes phosphatidylglycerophosphate (PGP). Sixth, phosphatidylglycerophosphatase and protein-tyrosine phosphatase dephosphorylates PGP to form phosphatidylglycerol (PG). Last, cardiolipin synthase catalyzes the synthesis of cardiolipin by transferring a phosphatidyl group from a second CDP-diacylglycerol to PG. It requires a divalent metal cation cofactor.

## Reactions among these elements
1. Dihydroxyacetone phosphate + NADH => Glycerol 3-phosphate + NAD; catalyst: Glycerol-3-phosphate dehydrogenase [NAD(+)], cytoplasmic (Gpd1)

## Proteins
Glycerol-3-phosphate dehydrogenase [NAD(+)], cytoplasmic (Gpd1, P13707); Glycerol-3-phosphate dehydrogenase [NAD(+)], cytoplasmic (Gpd1, Q5DTS5); 1-Acyl-sn-glycerol-3-phosphate acyltransferase epsilon (Agpat5, Q9D1E8); 1-acyl-sn-glycerol-3-phosphate acyltransferase epsilon (Agpat5, Q8CGN6); Phosphatidate cytidylyltransferase 2 (Cds2, Q99L43); Phosphatidate cytidylyltransferase 2 (Cds2, Q6NSU1); CDP-diacylglycerol--glycerol-3-phosphate 3-phosphatidyltransferase, mitochondrial (Pgs1, Q8BHF7); CDP-diacylglycerol--glycerol-3-phosphate 3-phosphatidyltransferase, mitochondrial (Pgs1, Q8R4R7); Phosphatidylglycerophosphatase and protein-tyrosine phosphatase 1 (Ptpmt1, Q66GT5); Phosphatidylglycerophosphatase and protein-tyrosine phosphatase 1 (Ptpmt1, Q9D622); Glycerol-3-phosphate acyltransferase; Cardiolipin synthase

## Genes in the diagram
Gpam, Crls1

## Metabolites
CDP-DG(i-16:0/i-16:0); Coenzyme A; Cytidine monophosphate; Cytidine triphosphate; Dihydroxyacetone phosphate; Glycerol 3-phosphate; Hydrogen Ion; Isohexadecanoyl-CoA; NAD; NADH; PG(16:0/16:0); Phosphate; Pyrophosphate; Water